Transport in an organism or community that the file does not name (part 1 of 2)
Subsystem of Aliivibrio_sp_A10_bc56_testmultiplegenomes (TheMEMOLab/SalmonMicrobialGenomeAtlas_SMGA), a genome-scale metabolic model of an organism or community that the file does not name. It holds 145 reactions and 222 genes.
The model file names no subsystems; reactions are grouped by the subsystem or pathway that their identifiers have in BiGG, VMH, KEGG or MetaCyc, so a group may be only a fragment of its pathway.

reaction | equation | compartment | EC | gene rule | PMID
R_rxn02005: trehalose transport via PEP Pyr PTS | Trehalose [extracellular space] + Phosphoenolpyruvate [cytosol] <-> Pyruvate [cytosol] + Alpha,alpha'-Trehalose 6-phosphate [cytosol] | several | - | Aliivibrio_sp._A10_bc56__testmultiplegenomes.RAST.CDS.3274 or Aliivibrio_sp._A10_bc56__testmultiplegenomes.RAST.CDS.3274 or (Aliivibrio_sp._A10_bc56__testmultiplegenomes.RAST.CDS.4106 or Aliivibrio_sp._A10_bc56__testmultiplegenomes.RAST.CDS.400) | -
R_rxn05485: N Acetyl D glucosamine transport via PEP Pyr PTS | N-Acetyl-D-glucosamine [extracellular space] + Phosphoenolpyruvate [cytosol] <-> Pyruvate [cytosol] + N-Acetyl-D-glucosamine 6-phosphate [cytosol] | several | - | Aliivibrio_sp._A10_bc56__testmultiplegenomes.RAST.CDS.4106 or Aliivibrio_sp._A10_bc56__testmultiplegenomes.RAST.CDS.400 | -
R_rxn05501: arbutin transport via PEP Pyr PTS | Arbutin [extracellular space] + Phosphoenolpyruvate [cytosol] <-> Pyruvate [cytosol] + Arbutin 6-phosphate [cytosol] | several | - | Aliivibrio_sp._A10_bc56__testmultiplegenomes.RAST.CDS.4106 or Aliivibrio_sp._A10_bc56__testmultiplegenomes.RAST.CDS.400 | -
R_rxn05518: cellobiose transport via PEP Pyr PTS | Cellobiose [extracellular space] + Phosphoenolpyruvate [cytosol] <-> Pyruvate [cytosol] + 6-Phospho-beta-D-glucosyl-(1,4)-D-glucose [cytosol] | several | - | Aliivibrio_sp._A10_bc56__testmultiplegenomes.RAST.CDS.2368 or Aliivibrio_sp._A10_bc56__testmultiplegenomes.RAST.CDS.2367 | -
R_rxn05560: D fructose transport via PEP Pyr PTS | D-Fructose [extracellular space] + Phosphoenolpyruvate [cytosol] <-> Pyruvate [cytosol] + D-Fructose 1-phosphate [cytosol] | several | - | (Aliivibrio_sp._A10_bc56__testmultiplegenomes.RAST.CDS.3619 or Aliivibrio_sp._A10_bc56__testmultiplegenomes.RAST.CDS.2857) or (Aliivibrio_sp._A10_bc56__testmultiplegenomes.RAST.CDS.4103 and (Aliivibrio_sp._A10_bc56__testmultiplegenomes.RAST.CDS.400 or Aliivibrio_sp._A10_bc56__testmultiplegenomes.RAST.CDS.4106)) or Aliivibrio_sp._A10_bc56__testmultiplegenomes.RAST.CDS.2857 or (Aliivibrio_sp._A10_bc56__testmultiplegenomes.RAST.CDS.2859 or Aliivibrio_sp._A10_bc56__testmultiplegenomes.RAST.CDS.3619 or Aliivibrio_sp._A10_bc56__testmultiplegenomes.RAST.CDS.3669) or (Aliivibrio_sp._A10_bc56__testmultiplegenomes.RAST.CDS.3669 or Aliivibrio_sp._A10_bc56__testmultiplegenomes.RAST.CDS.2859 or Aliivibrio_sp._A10_bc56__testmultiplegenomes.RAST.CDS.3619) | -
R_rxn05567: Galactitol transport via PEP Pyr PTS | Galactitol [extracellular space] + Phosphoenolpyruvate [cytosol] <-> Pyruvate [cytosol] + Galactitol 1-phosphate [cytosol] | several | - | Aliivibrio_sp._A10_bc56__testmultiplegenomes.RAST.CDS.4106 or Aliivibrio_sp._A10_bc56__testmultiplegenomes.RAST.CDS.400 | -
R_rxn05569: D glucosamine transport via PEP Pyr PTS | D-Glucosamine [extracellular space] + Phosphoenolpyruvate [cytosol] <-> Pyruvate [cytosol] + D-Glucosamine 6-phosphate [cytosol] | several | - | Aliivibrio_sp._A10_bc56__testmultiplegenomes.RAST.CDS.4106 or Aliivibrio_sp._A10_bc56__testmultiplegenomes.RAST.CDS.400 | -
R_rxn05607: maltose transport via PEP Pyr PTS | Maltose [extracellular space] + Phosphoenolpyruvate [cytosol] <-> Pyruvate [cytosol] + Maltose 6'-phosphate [cytosol] | several | - | (Aliivibrio_sp._A10_bc56__testmultiplegenomes.RAST.CDS.759 or Aliivibrio_sp._A10_bc56__testmultiplegenomes.RAST.CDS.3049) or (Aliivibrio_sp._A10_bc56__testmultiplegenomes.RAST.CDS.4106 or Aliivibrio_sp._A10_bc56__testmultiplegenomes.RAST.CDS.400) or Aliivibrio_sp._A10_bc56__testmultiplegenomes.RAST.CDS.2388 or Aliivibrio_sp._A10_bc56__testmultiplegenomes.RAST.CDS.2388 | -
R_rxn05610: D mannose transport via PEP Pyr PTS | D-Mannose [extracellular space] + Phosphoenolpyruvate [cytosol] <-> Pyruvate [cytosol] + D-Mannose 6-phosphate [cytosol] | several | - | (Aliivibrio_sp._A10_bc56__testmultiplegenomes.RAST.CDS.4106 or Aliivibrio_sp._A10_bc56__testmultiplegenomes.RAST.CDS.400) or Aliivibrio_sp._A10_bc56__testmultiplegenomes.RAST.CDS.3615 or Aliivibrio_sp._A10_bc56__testmultiplegenomes.RAST.CDS.3615 or Aliivibrio_sp._A10_bc56__testmultiplegenomes.RAST.CDS.3615 | -
R_rxn08879: Mannose 6 phosphate transport via phosphate antiport periplasm | 2 Phosphate [cytosol] + D-Mannose 6-phosphate [extracellular space] <-> 2 Phosphate [extracellular space] + D-Mannose 6-phosphate [cytosol] | several | - | Aliivibrio_sp._A10_bc56__testmultiplegenomes.RAST.CDS.4164 | -
R_rxn05617: mannitol transport via PEP Pyr PTS | D-Mannitol [extracellular space] + Phosphoenolpyruvate [cytosol] <-> Pyruvate [cytosol] + D-Mannitol 1-phosphate [cytosol] | several | - | (Aliivibrio_sp._A10_bc56__testmultiplegenomes.RAST.CDS.400 or Aliivibrio_sp._A10_bc56__testmultiplegenomes.RAST.CDS.4106) or Aliivibrio_sp._A10_bc56__testmultiplegenomes.RAST.CDS.4186 or (Aliivibrio_sp._A10_bc56__testmultiplegenomes.RAST.CDS.4187 or Aliivibrio_sp._A10_bc56__testmultiplegenomes.RAST.CDS.853) or (Aliivibrio_sp._A10_bc56__testmultiplegenomes.RAST.CDS.853 or Aliivibrio_sp._A10_bc56__testmultiplegenomes.RAST.CDS.4187) or Aliivibrio_sp._A10_bc56__testmultiplegenomes.RAST.CDS.853 | -
R_rxn05647: salicin transport via PEP Pyr PTS | Salicin [extracellular space] + Phosphoenolpyruvate [cytosol] <-> Pyruvate [cytosol] + salc6p [cytosol] | several | - | Aliivibrio_sp._A10_bc56__testmultiplegenomes.RAST.CDS.4106 or Aliivibrio_sp._A10_bc56__testmultiplegenomes.RAST.CDS.400 | -
R_rxn05655: sucrose transport via PEP Pyr PTS | Sucrose [extracellular space] + Phosphoenolpyruvate [cytosol] <-> Pyruvate [cytosol] + Sucrose 6-phosphate [cytosol] | several | - | Aliivibrio_sp._A10_bc56__testmultiplegenomes.RAST.CDS.400 or Aliivibrio_sp._A10_bc56__testmultiplegenomes.RAST.CDS.4106 | -
R_rxn08048: N acetylmuramate transport via PEP Pyr PTS periplasm | N-Acetylmuramate [extracellular space] + Phosphoenolpyruvate [cytosol] <-> Pyruvate [cytosol] + N-acetylmuramate 6-phosphate [cytosol] | several | - | Aliivibrio_sp._A10_bc56__testmultiplegenomes.RAST.CDS.2212 or Aliivibrio_sp._A10_bc56__testmultiplegenomes.RAST.CDS.2212 | -
R_rxn08882: RXN0 2522cp | 2(alpha-D-Mannosyl)-D-glycerate [extracellular space] + Phosphoenolpyruvate [cytosol] <-> Pyruvate [cytosol] + 2(alpha-D-Mannosyl-6-phosphate)-D-glycerate [cytosol] | several | - | Aliivibrio_sp._A10_bc56__testmultiplegenomes.RAST.CDS.4169 or Aliivibrio_sp._A10_bc56__testmultiplegenomes.RAST.CDS.4169 or Aliivibrio_sp._A10_bc56__testmultiplegenomes.RAST.CDS.4169 | -
R_rxn09242: D sorbitol transport via PEP Pyr PTS periplasm | D-Sorbitol [extracellular space] + Phosphoenolpyruvate [cytosol] <-> Pyruvate [cytosol] + D-Sorbitol 6-phosphate [cytosol] | several | - | Aliivibrio_sp._A10_bc56__testmultiplegenomes.RAST.CDS.4106 or Aliivibrio_sp._A10_bc56__testmultiplegenomes.RAST.CDS.400 | -
R_rxn05145: phosphate transporting ATPase | ATP [cytosol] + H2O [cytosol] + Phosphate [extracellular space] -> H+ [cytosol] + ADP [cytosol] + 2 Phosphate [cytosol] | several | 3.6.3.27, 3.A.1.7.-, 7.3.2.1 | (Aliivibrio_sp._A10_bc56__testmultiplegenomes.RAST.CDS.3236 or Aliivibrio_sp._A10_bc56__testmultiplegenomes.RAST.CDS.492 or Aliivibrio_sp._A10_bc56__testmultiplegenomes.RAST.CDS.97) or (Aliivibrio_sp._A10_bc56__testmultiplegenomes.RAST.CDS.98 or Aliivibrio_sp._A10_bc56__testmultiplegenomes.RAST.CDS.491) or (Aliivibrio_sp._A10_bc56__testmultiplegenomes.RAST.CDS.100 or Aliivibrio_sp._A10_bc56__testmultiplegenomes.RAST.CDS.488) or Aliivibrio_sp._A10_bc56__testmultiplegenomes.RAST.CDS.3635 or (Aliivibrio_sp._A10_bc56__testmultiplegenomes.RAST.CDS.490 or Aliivibrio_sp._A10_bc56__testmultiplegenomes.RAST.CDS.489 or Aliivibrio_sp._A10_bc56__testmultiplegenomes.RAST.CDS.99) | -
R_rxn05148: Heme transport via ABC system | ATP [cytosol] + H2O [cytosol] + Protoheme [extracellular space] -> H+ [cytosol] + ADP [cytosol] + Phosphate [cytosol] + Protoheme [cytosol] | several | - | Aliivibrio_sp._A10_bc56__testmultiplegenomes.RAST.CDS.323 or Aliivibrio_sp._A10_bc56__testmultiplegenomes.RAST.CDS.322 or Aliivibrio_sp._A10_bc56__testmultiplegenomes.RAST.CDS.324 or Aliivibrio_sp._A10_bc56__testmultiplegenomes.RAST.CDS.321 | -
R_rxn05150: zinc transport via ABC system | ATP [cytosol] + H2O [cytosol] + Zinc [extracellular space] -> H+ [cytosol] + ADP [cytosol] + Phosphate [cytosol] + Zinc [cytosol] | several | 3.A.1.15.-, 7.2.2.s | Aliivibrio_sp._A10_bc56__testmultiplegenomes.RAST.CDS.1907 or Aliivibrio_sp._A10_bc56__testmultiplegenomes.RAST.CDS.1905 or Aliivibrio_sp._A10_bc56__testmultiplegenomes.RAST.CDS.1906 | -
R_rxn05153: sulfate transporting ATPase | ATP [cytosol] + H2O [cytosol] + Sulfate [extracellular space] -> H+ [cytosol] + ADP [cytosol] + Phosphate [cytosol] + Sulfate [cytosol] | several | 3.6.3.25 | Aliivibrio_sp._A10_bc56__testmultiplegenomes.RAST.CDS.397 | -
R_rxn05651: sulfate transport in via proton symport | H+ [extracellular space] + Sulfate [extracellular space] <-> H+ [cytosol] + Sulfate [cytosol] | several | 2.A.53.-.- | Aliivibrio_sp._A10_bc56__testmultiplegenomes.RAST.CDS.239 or Aliivibrio_sp._A10_bc56__testmultiplegenomes.RAST.CDS.3958 or Aliivibrio_sp._A10_bc56__testmultiplegenomes.RAST.CDS.3985 | -
R_rxn05154: ATP phosphohydrolase polar amino acid importing | ATP [cytosol] + H2O [cytosol] + L-Arginine [extracellular space] -> H+ [cytosol] + ADP [cytosol] + Phosphate [cytosol] + L-Arginine [cytosol] | several | 3.6.3.21, 3.A.1.3.- | Aliivibrio_sp._A10_bc56__testmultiplegenomes.RAST.CDS.73 or Aliivibrio_sp._A10_bc56__testmultiplegenomes.RAST.CDS.71 | -
R_rxn05303: TRANS RXNBWI 115637cemaizeexpARG | L-Arginine [extracellular space] + H+ [extracellular space] <-> H+ [cytosol] + L-Arginine [cytosol] | several | - | unknown gene | -
R_rxn08153: arginineornithine antiporter periplasm | L-Arginine [extracellular space] + Ornithine [cytosol] <-> Ornithine [extracellular space] + L-Arginine [cytosol] | several | - | Aliivibrio_sp._A10_bc56__testmultiplegenomes.RAST.CDS.404 | -
R_rxn05156: ornithine transport via ABC system | ATP [cytosol] + H2O [cytosol] + Ornithine [extracellular space] -> H+ [cytosol] + ADP [cytosol] + Phosphate [cytosol] + Ornithine [cytosol] | several | 3.6.3.21 | Aliivibrio_sp._A10_bc56__testmultiplegenomes.RAST.CDS.72 or Aliivibrio_sp._A10_bc56__testmultiplegenomes.RAST.CDS.73 or Aliivibrio_sp._A10_bc56__testmultiplegenomes.RAST.CDS.71 or Aliivibrio_sp._A10_bc56__testmultiplegenomes.RAST.CDS.70 | -
R_rxn09214: putrescineornithine antiporter periplasm | Putrescine [extracellular space] + Ornithine [cytosol] <-> Ornithine [extracellular space] + Putrescine [cytosol] | several | - | Aliivibrio_sp._A10_bc56__testmultiplegenomes.RAST.CDS.3871 | -
R_rxn05160: monosaccharide transporting ATPase | ATP [cytosol] + H2O [cytosol] + D-Ribose [extracellular space] -> H+ [cytosol] + ADP [cytosol] + Phosphate [cytosol] + D-Ribose [cytosol] | several | 3.6.3.17 | Aliivibrio_sp._A10_bc56__testmultiplegenomes.RAST.CDS.2608 or Aliivibrio_sp._A10_bc56__testmultiplegenomes.RAST.CDS.2609 or Aliivibrio_sp._A10_bc56__testmultiplegenomes.RAST.CDS.2606 or Aliivibrio_sp._A10_bc56__testmultiplegenomes.RAST.CDS.2607 | -
R_rxn05163: putrescine transport via ABC system | ATP [cytosol] + H2O [cytosol] + Putrescine [extracellular space] -> H+ [cytosol] + ADP [cytosol] + Phosphate [cytosol] + Putrescine [cytosol] | several | 3.6.3.31 | Aliivibrio_sp._A10_bc56__testmultiplegenomes.RAST.CDS.2454 or (Aliivibrio_sp._A10_bc56__testmultiplegenomes.RAST.CDS.2455 or Aliivibrio_sp._A10_bc56__testmultiplegenomes.RAST.CDS.2456) or (Aliivibrio_sp._A10_bc56__testmultiplegenomes.RAST.CDS.4016 or Aliivibrio_sp._A10_bc56__testmultiplegenomes.RAST.CDS.2452) or Aliivibrio_sp._A10_bc56__testmultiplegenomes.RAST.CDS.2453 | -
R_rxn05164: ATP phosphohydrolase polar amino acid importing | ATP [cytosol] + H2O [cytosol] + L-Histidine [extracellular space] -> H+ [cytosol] + ADP [cytosol] + Phosphate [cytosol] + L-Histidine [cytosol] | several | 3.6.3.21 | Aliivibrio_sp._A10_bc56__testmultiplegenomes.RAST.CDS.72 or Aliivibrio_sp._A10_bc56__testmultiplegenomes.RAST.CDS.70 | -
R_rxn05299: TRANS RXNBWI 115637cemaizeexpHIS | H+ [extracellular space] + L-Histidine [extracellular space] <-> H+ [cytosol] + L-Histidine [cytosol] | several | - | unknown gene | -
R_rxn05170: TRANS RXNAVI 26732cebrachyexpCPD 3609 | ATP [cytosol] + H2O [cytosol] + Maltose [extracellular space] -> H+ [cytosol] + ADP [cytosol] + Phosphate [cytosol] + Maltose [cytosol] | several | 3.6.3.18, 3.6.3.19, 3.A.1.1.- | (Aliivibrio_sp._A10_bc56__testmultiplegenomes.RAST.CDS.2721 or Aliivibrio_sp._A10_bc56__testmultiplegenomes.RAST.CDS.2397 or Aliivibrio_sp._A10_bc56__testmultiplegenomes.RAST.CDS.3013 or Aliivibrio_sp._A10_bc56__testmultiplegenomes.RAST.CDS.3048 or Aliivibrio_sp._A10_bc56__testmultiplegenomes.RAST.CDS.2804 or Aliivibrio_sp._A10_bc56__testmultiplegenomes.RAST.CDS.3835) or Aliivibrio_sp._A10_bc56__testmultiplegenomes.RAST.CDS.4015 or (Aliivibrio_sp._A10_bc56__testmultiplegenomes.RAST.CDS.3049 or Aliivibrio_sp._A10_bc56__testmultiplegenomes.RAST.CDS.759) or (Aliivibrio_sp._A10_bc56__testmultiplegenomes.RAST.CDS.2722 or Aliivibrio_sp._A10_bc56__testmultiplegenomes.RAST.CDS.3050 or Aliivibrio_sp._A10_bc56__testmultiplegenomes.RAST.CDS.2803 or Aliivibrio_sp._A10_bc56__testmultiplegenomes.RAST.CDS.3014) or Aliivibrio_sp._A10_bc56__testmultiplegenomes.RAST.CDS.4014 or (Aliivibrio_sp._A10_bc56__testmultiplegenomes.RAST.CDS.2801 or Aliivibrio_sp._A10_bc56__testmultiplegenomes.RAST.CDS.3052 or Aliivibrio_sp._A10_bc56__testmultiplegenomes.RAST.CDS.3012 or Aliivibrio_sp._A10_bc56__testmultiplegenomes.RAST.CDS.2716) or (Aliivibrio_sp._A10_bc56__testmultiplegenomes.RAST.CDS.2723 or Aliivibrio_sp._A10_bc56__testmultiplegenomes.RAST.CDS.2802 or Aliivibrio_sp._A10_bc56__testmultiplegenomes.RAST.CDS.3015 or Aliivibrio_sp._A10_bc56__testmultiplegenomes.RAST.CDS.3051 or Aliivibrio_sp._A10_bc56__testmultiplegenomes.RAST.CDS.3016) | -
R_rxn05174: nickel transport via ABC system | ATP [cytosol] + H2O [cytosol] + Nickel [extracellular space] -> H+ [cytosol] + ADP [cytosol] + Phosphate [cytosol] + Nickel [cytosol] | several | 3.6.3.24, 7.2.2.i | (Aliivibrio_sp._A10_bc56__testmultiplegenomes.RAST.CDS.1767 or Aliivibrio_sp._A10_bc56__testmultiplegenomes.RAST.CDS.1766) or (Aliivibrio_sp._A10_bc56__testmultiplegenomes.RAST.CDS.1764 or Aliivibrio_sp._A10_bc56__testmultiplegenomes.RAST.CDS.3975) or Aliivibrio_sp._A10_bc56__testmultiplegenomes.RAST.CDS.1743 or Aliivibrio_sp._A10_bc56__testmultiplegenomes.RAST.CDS.1742 or Aliivibrio_sp._A10_bc56__testmultiplegenomes.RAST.CDS.1740 or Aliivibrio_sp._A10_bc56__testmultiplegenomes.RAST.CDS.1741 or (Aliivibrio_sp._A10_bc56__testmultiplegenomes.RAST.CDS.1017 or Aliivibrio_sp._A10_bc56__testmultiplegenomes.RAST.CDS.1763 or Aliivibrio_sp._A10_bc56__testmultiplegenomes.RAST.CDS.1018 or Aliivibrio_sp._A10_bc56__testmultiplegenomes.RAST.CDS.3976) or Aliivibrio_sp._A10_bc56__testmultiplegenomes.RAST.CDS.1744 | -
R_rxn05177: thiamine transport via ABC system | ATP [cytosol] + H2O [cytosol] + Thiamin [extracellular space] -> H+ [cytosol] + ADP [cytosol] + Phosphate [cytosol] + Thiamin [cytosol] | several | 7.6.2.p | (Aliivibrio_sp._A10_bc56__testmultiplegenomes.RAST.CDS.1325 or Aliivibrio_sp._A10_bc56__testmultiplegenomes.RAST.CDS.1324) and Aliivibrio_sp._A10_bc56__testmultiplegenomes.RAST.CDS.1323 and Aliivibrio_sp._A10_bc56__testmultiplegenomes.RAST.CDS.1326 | -
R_rxn09657: Thiamine transporter | H+ [extracellular space] + Thiamin [extracellular space] <-> H+ [cytosol] + Thiamin [cytosol] | several | - | unknown gene | -
R_rxn05181: Glycine betaine transport via ABC system | ATP [cytosol] + H2O [cytosol] + Glycine betaine [extracellular space] -> H+ [cytosol] + ADP [cytosol] + Phosphate [cytosol] + Glycine betaine [cytosol] | several | 3.A.1.12.- | (Aliivibrio_sp._A10_bc56__testmultiplegenomes.RAST.CDS.3956 or Aliivibrio_sp._A10_bc56__testmultiplegenomes.RAST.CDS.2760) or Aliivibrio_sp._A10_bc56__testmultiplegenomes.RAST.CDS.2762 or Aliivibrio_sp._A10_bc56__testmultiplegenomes.RAST.CDS.2761 | -
R_rxn05579: Glycine betaine transport via proton symport reversible | Glycine betaine [extracellular space] + H+ [extracellular space] <-> H+ [cytosol] + Glycine betaine [cytosol] | several | 2.A.1.6.- | Aliivibrio_sp._A10_bc56__testmultiplegenomes.RAST.CDS.2217 or Aliivibrio_sp._A10_bc56__testmultiplegenomes.RAST.CDS.1758 or Aliivibrio_sp._A10_bc56__testmultiplegenomes.RAST.CDS.2546 | -
R_rxn05183: D methionine transport via ABC system | ATP [cytosol] + H2O [cytosol] + D-Methionine [extracellular space] -> H+ [cytosol] + ADP [cytosol] + Phosphate [cytosol] + D-Methionine [cytosol] | several | 7.4.2.j | Aliivibrio_sp._A10_bc56__testmultiplegenomes.RAST.CDS.1749 and Aliivibrio_sp._A10_bc56__testmultiplegenomes.RAST.CDS.1750 | -
R_rxn05187: Vitamin ABC transport | ATP [cytosol] + H2O [cytosol] + cbl3 [extracellular space] -> H+ [cytosol] + ADP [cytosol] + Phosphate [cytosol] + cbl3 [cytosol] | several | - | Aliivibrio_sp._A10_bc56__testmultiplegenomes.RAST.CDS.3857 | -
R_rxn05195: ATP phosphohydrolase ferric ion transporting | ATP [cytosol] + H2O [cytosol] + Iron (Fe3+) [extracellular space] -> H+ [cytosol] + ADP [cytosol] + Phosphate [cytosol] + Iron (Fe3+) [cytosol] | several | 3.6.3.30, 7.2.2.e | unknown gene | -
R_rxn05197: Uracil permease | H+ [extracellular space] + Uracil [extracellular space] <-> H+ [cytosol] + Uracil [cytosol] | several | 2.A.40.-.- | Aliivibrio_sp._A10_bc56__testmultiplegenomes.RAST.CDS.431 or Aliivibrio_sp._A10_bc56__testmultiplegenomes.RAST.CDS.431 | -
R_rxn05201: TRANS RXNBWI 115572cemaizeexpHYPOXANTHINE | H+ [extracellular space] + Hypoxanthine [extracellular space] <-> H+ [cytosol] + Hypoxanthine [cytosol] | several | - | Aliivibrio_sp._A10_bc56__testmultiplegenomes.RAST.CDS.2746 | -
R_rxn05202: TRANS RXN 206ce | H+ [extracellular space] + Xanthine [extracellular space] <-> H+ [cytosol] + Xanthine [cytosol] | several | 2.A.40.-.- | Aliivibrio_sp._A10_bc56__testmultiplegenomes.RAST.CDS.1177 or Aliivibrio_sp._A10_bc56__testmultiplegenomes.RAST.CDS.1177 | -
R_rxn05205: Transport of deoxycytidine extracellular | Deoxycytidine [extracellular space] + H+ [extracellular space] <-> H+ [cytosol] + Deoxycytidine [cytosol] | several | - | Aliivibrio_sp._A10_bc56__testmultiplegenomes.RAST.CDS.1564 or Aliivibrio_sp._A10_bc56__testmultiplegenomes.RAST.CDS.2188 or Aliivibrio_sp._A10_bc56__testmultiplegenomes.RAST.CDS.2459 or Aliivibrio_sp._A10_bc56__testmultiplegenomes.RAST.CDS.532 | -
R_rxn05209: TRANS RXNBWI 115525cemaizeexpNA plus | 2 H+ [cytosol] + Sodium [extracellular space] <-> 2 H+ [extracellular space] + Sodium [cytosol] | several | - | Aliivibrio_sp._A10_bc56__testmultiplegenomes.RAST.CDS.2558 or Aliivibrio_sp._A10_bc56__testmultiplegenomes.RAST.CDS.424 or Aliivibrio_sp._A10_bc56__testmultiplegenomes.RAST.CDS.1103 or (Aliivibrio_sp._A10_bc56__testmultiplegenomes.RAST.CDS.2394 and Aliivibrio_sp._A10_bc56__testmultiplegenomes.RAST.CDS.3623) or Aliivibrio_sp._A10_bc56__testmultiplegenomes.RAST.CDS.3623 or Aliivibrio_sp._A10_bc56__testmultiplegenomes.RAST.CDS.862 or (Aliivibrio_sp._A10_bc56__testmultiplegenomes.RAST.CDS.3117 or Aliivibrio_sp._A10_bc56__testmultiplegenomes.RAST.CDS.1972) or Aliivibrio_sp._A10_bc56__testmultiplegenomes.RAST.CDS.322 or Aliivibrio_sp._A10_bc56__testmultiplegenomes.RAST.CDS.324 or Aliivibrio_sp._A10_bc56__testmultiplegenomes.RAST.CDS.321 or Aliivibrio_sp._A10_bc56__testmultiplegenomes.RAST.CDS.323 or Aliivibrio_sp._A10_bc56__testmultiplegenomes.RAST.CDS.3988 or Aliivibrio_sp._A10_bc56__testmultiplegenomes.RAST.CDS.1444 or Aliivibrio_sp._A10_bc56__testmultiplegenomes.RAST.CDS.2957 | -
R_rxn05215: Alanine Sodium symporter | L-Alanine [extracellular space] + Sodium [extracellular space] -> L-Alanine [cytosol] + Sodium [cytosol] | several | - | Aliivibrio_sp._A10_bc56__testmultiplegenomes.RAST.CDS.524 or Aliivibrio_sp._A10_bc56__testmultiplegenomes.RAST.CDS.579 | -
R_rxn05496: TRANS RXNBWI 115637cemaizeexpL ALPHA ALANINE | L-Alanine [extracellular space] + H+ [extracellular space] <-> H+ [cytosol] + L-Alanine [cytosol] | several | - | Aliivibrio_sp._A10_bc56__testmultiplegenomes.RAST.CDS.579 or Aliivibrio_sp._A10_bc56__testmultiplegenomes.RAST.CDS.524 | -
R_rxn05217: TRANS RXNBWI 115637cemaizeexpL ASPARTATE | L-Aspartate [extracellular space] + H+ [extracellular space] <-> H+ [cytosol] + L-Aspartate [cytosol] | several | - | Aliivibrio_sp._A10_bc56__testmultiplegenomes.RAST.CDS.2120 or Aliivibrio_sp._A10_bc56__testmultiplegenomes.RAST.CDS.2253 | -
R_rxn05219: nonpolar amino acid transporting ATPase | ATP [cytosol] + H2O [cytosol] + L-Methionine [extracellular space] -> H+ [cytosol] + ADP [cytosol] + Phosphate [cytosol] + L-Methionine [cytosol] | several | 3.6.3.22 | (Aliivibrio_sp._A10_bc56__testmultiplegenomes.RAST.CDS.1750 and Aliivibrio_sp._A10_bc56__testmultiplegenomes.RAST.CDS.1749) or Aliivibrio_sp._A10_bc56__testmultiplegenomes.RAST.CDS.1751 | -
R_rxn09672: TRANS RXNBWI 115637cemaizeexpMET | H+ [extracellular space] + L-Methionine [extracellular space] <-> H+ [cytosol] + L-Methionine [cytosol] | several | - | unknown gene | -
R_rxn05226: D glucose transport via PEP Pyr PTS | D-Glucose [extracellular space] + Phosphoenolpyruvate [cytosol] -> Pyruvate [cytosol] + D-Glucose 6-phosphate [cytosol] | several | - | (Aliivibrio_sp._A10_bc56__testmultiplegenomes.RAST.CDS.4106 or Aliivibrio_sp._A10_bc56__testmultiplegenomes.RAST.CDS.400) or Aliivibrio_sp._A10_bc56__testmultiplegenomes.RAST.CDS.2388 or Aliivibrio_sp._A10_bc56__testmultiplegenomes.RAST.CDS.401 or (Aliivibrio_sp._A10_bc56__testmultiplegenomes.RAST.CDS.221 or Aliivibrio_sp._A10_bc56__testmultiplegenomes.RAST.CDS.3042) or (Aliivibrio_sp._A10_bc56__testmultiplegenomes.RAST.CDS.2967 or Aliivibrio_sp._A10_bc56__testmultiplegenomes.RAST.CDS.3775) or Aliivibrio_sp._A10_bc56__testmultiplegenomes.RAST.CDS.399 or (Aliivibrio_sp._A10_bc56__testmultiplegenomes.RAST.CDS.221 or Aliivibrio_sp._A10_bc56__testmultiplegenomes.RAST.CDS.3042) or Aliivibrio_sp._A10_bc56__testmultiplegenomes.RAST.CDS.2388 | -
R_rxn05563: Glucose 6 phosphate transport via phosphate antiport | 2 Phosphate [cytosol] + D-Glucose 6-phosphate [extracellular space] <-> 2 Phosphate [extracellular space] + D-Glucose 6-phosphate [cytosol] | several | - | Aliivibrio_sp._A10_bc56__testmultiplegenomes.RAST.CDS.4164 | -
R_rxn05243: TRANS RXNBWI 115637cemaizeexpLEU | H+ [extracellular space] + L-Leucine [extracellular space] <-> H+ [cytosol] + L-Leucine [cytosol] | several | - | unknown gene | -
R_rxn05244: TRANS RXNBWI 115637cemaizeexpILE | H+ [extracellular space] + L-Isoleucine [extracellular space] <-> H+ [cytosol] + L-Isoleucine [cytosol] | several | - | unknown gene | -
R_rxn05255: folate transport via proton simport | Folate [extracellular space] + H+ [extracellular space] <-> H+ [cytosol] + Folate [cytosol] | several | - | unknown gene | -
R_rxn05300: TRANS RXNBWI 115637cemaizeexpTHR | H+ [extracellular space] + L-Threonine [extracellular space] <-> H+ [cytosol] + L-Threonine [cytosol] | several | - | unknown gene | -
R_rxn05301: TRANS RXNBWI 115637cemaizeexpTYR | H+ [extracellular space] + L-Tyrosine [extracellular space] <-> H+ [cytosol] + L-Tyrosine [cytosol] | several | 2.A.3.1.- | Aliivibrio_sp._A10_bc56__testmultiplegenomes.RAST.CDS.2263 or Aliivibrio_sp._A10_bc56__testmultiplegenomes.RAST.CDS.2289 or Aliivibrio_sp._A10_bc56__testmultiplegenomes.RAST.CDS.2264 | -
R_rxn05306: TRANS RXNBWI 115637cemaizeexpPHE | H+ [extracellular space] + L-Phenylalanine [extracellular space] <-> H+ [cytosol] + L-Phenylalanine [cytosol] | several | 2.A.3.1.- | unknown gene | -
R_rxn05307: TRANS RXNBWI 115637cemaizeexpSER | H+ [extracellular space] + L-Serine [extracellular space] <-> H+ [cytosol] + L-Serine [cytosol] | several | 2.A.42.-.- | Aliivibrio_sp._A10_bc56__testmultiplegenomes.RAST.CDS.2269 | -
R_rxn05308: Pantothenate reversible transport via proton symport | H+ [extracellular space] + pnto_R [extracellular space] <-> H+ [cytosol] + pnto_R [cytosol] | several | - | unknown gene | -
R_rxn05310: Nicotinate transport Plasma membrane | Nicotinate [extracellular space] <-> Nicotinate [cytosol] | several | - | unknown gene | -
R_rxn05312: Inorganic phosphate transporter | H+ [cytosol] + Phosphate [cytosol] -> H+ [extracellular space] + Phosphate [extracellular space] | several | 2.A.20.-.- | Aliivibrio_sp._A10_bc56__testmultiplegenomes.RAST.CDS.729 | -
R_rxn05313: phosphate transport inout via three Na plus symporter | 3 Sodium [extracellular space] + Phosphate [extracellular space] -> Phosphate [cytosol] + 3 Sodium [cytosol] | several | 2.A.58.-.- | Aliivibrio_sp._A10_bc56__testmultiplegenomes.RAST.CDS.1524 | -
R_rxn05319: TRANS RXNBWI 115401cemaizeexpOH | H2O [extracellular space] <-> H2O [cytosol] | several | - | Aliivibrio_sp._A10_bc56__testmultiplegenomes.RAST.CDS.2640 | -
R_rxn05466: TRANS RXN 173ce | Ammonium [extracellular space] <-> Ammonium [cytosol] | several | - | Aliivibrio_sp._A10_bc56__testmultiplegenomes.RAST.CDS.1498 | -
R_rxn05467: CO2 transporter via diffusion | CO2 [extracellular space] <-> CO2 [cytosol] | several | - | unknown gene | -
R_rxn05468: TRANS RXNAVI 26568ce | O2 [extracellular space] -> O2 [cytosol] | several | - | unknown gene | -
R_rxn05488: acetate reversible transport via proton symport | Acetate [extracellular space] + H+ [extracellular space] <-> H+ [cytosol] + Acetate [cytosol] | several | 2.A.1.13.- | Aliivibrio_sp._A10_bc56__testmultiplegenomes.RAST.CDS.2248 | -